Methane metabolism in an organism or community that the file does not name
Subsystem of yli (kcorreia/cobrapy), a genome-scale metabolic model of an organism or community that the file does not name. It holds 7 reactions.

1. methanol:hydrogen-peroxide oxidoreductase (R0402)
   Hydrogen peroxide + methanol → Formaldehyde + 2 H2O  (cytosol)

2. NO NAME (R0405)
   Formaldehyde + 5,6,7,8-Tetrahydrofolate → H2O + 5,10-Methylenetetrahydrofolate  (cytosol)

3. S-(hydroxymethyl)glutathione synthase (R0896)
   Formaldehyde + Reduced glutathione ⇌ hydroxymethylglutathione  (cytosol)

4. S-(hydroxymethyl)glutathione dehydrogenase (R0404)
   hydroxymethylglutathione + Nicotinamide adenine dinucleotide → H+ + Nicotinamide adenine dinucleotide - reduced + S-Formylglutathione  (cytosol)

5. S-Formylglutathione hydrolase (R0401)
   H2O + S-Formylglutathione → Formate + Reduced glutathione + H+  (cytosol)

6. Formate:NAD+ oxidoreductase (R0400)
   Formate + Nicotinamide adenine dinucleotide → CO2 + Nicotinamide adenine dinucleotide - reduced  (cytosol)

7. ATP:glycerone phosphotransferase (R0403)
   ATP + Dihydroxyacetone → ADP + Dihydroxyacetone phosphate + H+  (cytosol)